Tryptophan metabolism in Streptococcus agalactiae 09mas018883
Subsystem of AGORA2 Streptococcus agalactiae 09mas018883, a genome-scale metabolic model of Streptococcus agalactiae 09mas018883, version 2.01. It holds 6 reactions and 6 genes.

reaction | equation | compartment | EC | gene rule | PMID
5-Hydroxy-L-Tryptophan Decarboxy-Lyase | 5-hydroxy-L-tryptophan + H+ -> CO2 + Serotonin | cytosol | 4.1.1.28 | BSA_RS04160 or WP_000019267.1 | -
5-Hydroxykynurenamine Decarboxy-Lyase | 5-hydroxykynurenine + H+ -> 5-Hydroxykynurenamine + CO2 | cytosol | 4.1.1.28 | WP_000019267.1 or BSA_RS04160 | -
Acetyl Coenzyme A C-Acetyltransferase | 2 Acetyl-CoA <-> Acetoacetyl-CoA + CoA | cytosol | 2.3.1.9 | BSA_RS02740 or (BSA_RS02740 or WP_000796105.1) | -
5-(2-Formylethyl)-4,6-dihydroxypicolinate: NADP+ Oxidoreductase | 5-(beta-Formylethyl)-4,6-dihydroxypicolinate + H2O + NADP+ <-> 5-(beta-Carboxyethyl)-4,6-dihydroxypicolinate + 2 H+ + NADPH | cytosol | - | WP_000542448.1 or BSA_RS05530 | -
5-(2-Formylethyl)-4,6-dihydroxypicolinate: NAD+ Oxidoreductase | 5-(beta-Formylethyl)-4,6-dihydroxypicolinate + H2O + NAD+ <-> 5-(beta-Carboxyethyl)-4,6-dihydroxypicolinate + 2 H+ + NADH | cytosol | - | BSA_RS05530 or WP_000542448.1 | -
L-Tryptophan Decarboxy-Lyase | H+ + L-tryptophan -> CO2 + Tryptamine | cytosol | 4.1.1.28 | WP_000019267.1 or BSA_RS04160 | -

Genes: BSA_RS04160, WP_000019267.1, BSA_RS02740, WP_000796105.1, WP_000542448.1, BSA_RS05530